One subsystem of 1207055.0 (lanl/friendlyNets), a genome-scale metabolic model of Sphingobium sp. C100: 13 reactions and 30 genes.
The model file names no subsystems; reactions are grouped by the subsystem or pathway that their identifiers have in BiGG, VMH, KEGG or MetaCyc, so a group may be only a fragment of its pathway.

reaction | equation | compartment | EC | gene rule | PMID
Hexanoyl-CoA:acetyl-CoA C-acyltransferase | Hexanoyl-CoA + Acetyl-CoA <-> 3-Oxooctanoyl-CoA + CoA | cytosol | 2.3.1.16 | ETI64533.1 or ETI63689.1 or ETI61190.1 or ETI64216.1 or ETI58988.1 or ETI64702.1 or ETI61158.1 | -
(S)-Hydroxydecanoyl-CoA hydro-lyase | (S)-Hydroxydecanoyl-CoA <-> (2E)-Decenoyl-CoA + H2O | cytosol | 4.2.1.17, 4.2.1.74 | ETI63731.1 or ETI61173.1 or ETI61148.1 or ETI58983.1 or ETI61167.1 or ETI64258.1 or ETI64233.1 or ETI63695.1 or ETI61149.1 or ETI61145.1 or ETI65244.1 or ETI60948.1 or ETI63720.1 or ETI63728.1 or ETI61184.1 or ETI65782.1 | -
(S)-3-Hydroxydodecanoyl-CoA hydro-lyase | (S)-3-Hydroxydodecanoyl-CoA <-> H2O + (2E)-Dodecenoyl-CoA | cytosol | 4.2.1.17, 4.2.1.74 | ETI63731.1 or ETI61173.1 or ETI61148.1 or ETI58983.1 or ETI61167.1 or ETI64258.1 or ETI64233.1 or ETI63695.1 or ETI61149.1 or ETI61145.1 or ETI65244.1 or ETI60948.1 or ETI63720.1 or ETI63728.1 or ETI61184.1 or ETI65782.1 | -
(S)-3-Hydroxyhexadecanoyl-CoA hydro-lyase | (S)-3-Hydroxyhexadecanoyl-CoA <-> (2E)-Hexadecenoyl-CoA + H2O | cytosol | 4.2.1.17, 4.2.1.74 | ETI63731.1 or ETI61173.1 or ETI61148.1 or ETI58983.1 or ETI61167.1 or ETI64258.1 or ETI64233.1 or ETI63695.1 or ETI61149.1 or ETI61145.1 or ETI65244.1 or ETI60948.1 or ETI63720.1 or ETI63728.1 or ETI61184.1 or ETI65782.1 | -
Octanoyl-CoA:acetyl-CoA C-acyltransferase | Acetyl-CoA + Octanoyl-CoA <-> 3-Oxodecanoyl-CoA + CoA | cytosol | 2.3.1.16 | ETI64533.1 or ETI63689.1 or ETI61190.1 or ETI64216.1 or ETI58988.1 or ETI64702.1 or ETI61158.1 or ETI64533.1 or ETI63689.1 or ETI61190.1 or ETI64216.1 or ETI58988.1 or ETI64702.1 or ETI61158.1 | -
myristoyl-CoA:acetylCoA C-myristoyltransferase | Acetyl-CoA + Myristoyl-CoA <-> 3-Oxopalmitoyl-CoA + CoA | cytosol | 2.3.1.155, 2.3.1.16 | ETI64533.1 or ETI63689.1 or ETI61190.1 or ETI64216.1 or ETI58988.1 or ETI64702.1 or ETI61158.1 | -
(S)-Hydroxyoctanoyl-CoA hydro-lyase | (S)-Hydroxyoctanoyl-CoA <-> H2O + (2E)-Octenoyl-CoA | cytosol | 4.2.1.17, 4.2.1.74 | ETI63731.1 or ETI61173.1 or ETI61148.1 or ETI58983.1 or ETI61167.1 or ETI64258.1 or ETI64233.1 or ETI63695.1 or ETI61149.1 or ETI61145.1 or ETI65244.1 or ETI60948.1 or ETI63720.1 or ETI63728.1 or ETI61184.1 or ETI65782.1 | -
Decanoyl-CoA:acetyl-CoA C-acyltransferase | Acetyl-CoA + Decanoyl-CoA <-> 3-Oxododecanoyl-CoA + CoA | cytosol | 2.3.1.16 | ETI64533.1 or ETI63689.1 or ETI61190.1 or ETI64216.1 or ETI58988.1 or ETI64702.1 or ETI61158.1 or ETI64533.1 or ETI63689.1 or ETI61190.1 or ETI64216.1 or ETI58988.1 or ETI64702.1 or ETI61158.1 | -
(S)-Hydroxyhexanoyl-CoA:NAD+ oxidoreductase | (S)-Hydroxyhexanoyl-CoA + NAD <-> 3-Oxohexanoyl-CoA + NADH + H+ | cytosol | 1.1.1.211, 1.1.1.35 | ETI61146.1 or ETI64301.1 or ETI58989.1 or ETI63727.1 | -
butanoyl-CoA:acetyl-CoA C-butanoyltransferase | Acetyl-CoA + Butyryl-CoA <-> CoA + 3-Oxohexanoyl-CoA | cytosol | 2.3.1.16, 2.3.1.9 | ETI64533.1 or ETI63689.1 or ETI61190.1 or ETI64216.1 or ETI58988.1 or ETI64702.1 or ETI61158.1 or ETI64647.1 or ETI58988.1 or ETI63689.1 or ETI61158.1 or ETI64702.1 or ETI64533.1 or ETI61190.1 or ETI65769.1 or ETI64008.1 | -
(S)-3-Hydroxytetradecanoyl-CoA hydro-lyase | (S)-3-Hydroxytetradecanoyl-CoA <-> H2O + (2E)-Tetradecenoyl-CoA | cytosol | 4.2.1.17, 4.2.1.74 | ETI63731.1 or ETI61173.1 or ETI61148.1 or ETI58983.1 or ETI61167.1 or ETI64258.1 or ETI64233.1 or ETI63695.1 or ETI61149.1 or ETI61145.1 or ETI65244.1 or ETI60948.1 or ETI63720.1 or ETI63728.1 or ETI61184.1 or ETI65782.1 | -
(S)-Hydroxyhexanoyl-CoA hydro-lyase | (S)-Hydroxyhexanoyl-CoA <-> H2O + (2E)-Hexenoyl-CoA | cytosol | 4.2.1.-, 4.2.1.17, 4.2.1.74 | ETI63731.1 or ETI61173.1 or ETI61148.1 or ETI58983.1 or ETI61167.1 or ETI64258.1 or ETI64233.1 or ETI63695.1 or ETI61149.1 or ETI61145.1 or ETI65244.1 or ETI60948.1 or ETI63720.1 or ETI63728.1 or ETI61184.1 or ETI65782.1 | -
Lauroyl-CoA:acetyl-CoA C-acyltransferase | Acetyl-CoA + Lauroyl-CoA <-> 3-Oxotetradecanoyl-CoA + CoA | cytosol | 2.3.1.16 | ETI64533.1 or ETI63689.1 or ETI61190.1 or ETI64216.1 or ETI58988.1 or ETI64702.1 or ETI61158.1 or ETI64533.1 or ETI63689.1 or ETI61190.1 or ETI64216.1 or ETI58988.1 or ETI64702.1 or ETI61158.1 | -

Subsystem: Fatty acid elongation